One subsystem of F3M07 (sirno/niche_expansion_data), a genome-scale metabolic model of an organism or community that the file does not name: 4 reactions and 3 genes.
The model file names no subsystems; reactions are grouped by the subsystem or pathway that their identifiers have in BiGG, VMH, KEGG or MetaCyc, so a group may be only a fragment of its pathway.

- L-Alanine + H2O + Nicotinamide adenine dinucleotide => H+ + Nicotinamide adenine dinucleotide - reduced + Ammonium + Pyruvate in the cytosol. L-alanine dehydrogenase (EC 1.4.1.1), encoded by SEED_fig_6666666_304739_peg_2473.
- ATP + Coenzyme A + 4-Hydroxyphenylacetate => AMP + Diphosphate + 4 Hydroxyphenylacetyl CoA C29H42N7O18P3S in the cytosol. Phenylacetate-CoA ligase (hydroxyphenylacetate) (EC 6.2.1.-), encoded by SEED_fig_6666666_304739_peg_1883.
- ATP + Coenzyme A + Indole 3 acetate => AMP + Diphosphate + S-2-(indol-3-yl)acetyl-CoA in the cytosol. Phenylacetate-CoA ligase (indoleacetate), encoded by SEED_fig_6666666_304739_peg_1883.
- L-Homoserine + O-Phospho-L-serine => O-Phospho-L-homoserine + L-Serine in the cytosol. Phosphoserine:homoserine phosphotransferase, encoded by SEED_fig_6666666_304739_peg_3153.

Subsystem: Amino Acid Metabolism